Porphyrin and chlorophyll metabolism in an organism or community that the file does not name
Subsystem of bin12.mdl (vicru93/Community-scale-metabolic-modelling-in-AD), a genome-scale metabolic model of an organism or community that the file does not name. It holds 20 reactions and 9 genes.
The model file names no subsystems; reactions are grouped by the subsystem or pathway that their identifiers have in BiGG, VMH, KEGG or MetaCyc, so a group may be only a fragment of its pathway.

- ATP + H+ + Cob(I)yrinate diamide => Triphosphate + Adenosyl cobyrinate diamide in the cytosol. ATP:cob(I)yrinic acid-a,c-diamide Cobeta-adenosyltransferase (EC 2.5.1.17), encoded by (bin12.fa_assembly.RAST.CDS.315 and bin12.fa_assembly.RAST.CDS.315_mRNA) or (bin12.fa_assembly.RAST.CDS.964 and bin12.fa_assembly.RAST.CDS.964_mRNA).
- 2 ATP + Reduced-Flavoproteins + 2 Cbi(II) <=> 3 H+ + 2 Triphosphate + 2 Adenosyl cobinamide + Oxidized-Flavoproteins in the cytosol. [c0] (EC 2.5.1.17), encoded by (bin12.fa_assembly.RAST.CDS.315 and bin12.fa_assembly.RAST.CDS.315_mRNA) or (bin12.fa_assembly.RAST.CDS.964 and bin12.fa_assembly.RAST.CDS.964_mRNA).
- ATP + Cbl <=> Calomide + Triphosphate in the cytosol. ATP:cob(I)alamin Co-beta-adenosyltransferase (EC 2.5.1.17), encoded by (bin12.fa_assembly.RAST.CDS.315 and bin12.fa_assembly.RAST.CDS.315_mRNA) or (bin12.fa_assembly.RAST.CDS.964 and bin12.fa_assembly.RAST.CDS.964_mRNA).
- ATP + Adenosyl cobinamide => Adenosyl cobinamide phosphate + ADP + H+ in the cytosol. Adenosyl cobinamide kinase (EC 2.7.1.156), no gene assigned.
- GTP + Adenosyl cobinamide phosphate => Adenosylcobinamide-GDP + PPi + H+ in the cytosol. Adenosyl cobinamide phosphate guanyltransferase (EC 2.7.7.62), no gene assigned.
- alpha-Ribazole + Adenosylcobinamide-GDP => H+ + GMP + Calomide in the cytosol. Adenosylcobalamin 5'-phosphate synthase (EC 2.7.8.26), no gene assigned.
- 5-Aminolevulinate <=> L-Glutamate1-semialdehyde in the cytosol. (S)-4-Amino-5-oxopentanoate 4,5-aminomutase (EC 5.4.3.8), encoded by bin12.fa_assembly.RAST.CDS.1625_mRNA and bin12.fa_assembly.RAST.CDS.1625.
- ATP + H+ + Cobinamide => Triphosphate + Adenosyl cobinamide in the cytosol. ATP:cobinamide Cobeta-adenosyltransferase (EC 2.5.1.17), encoded by (bin12.fa_assembly.RAST.CDS.315 and bin12.fa_assembly.RAST.CDS.315_mRNA) or (bin12.fa_assembly.RAST.CDS.964 and bin12.fa_assembly.RAST.CDS.964_mRNA).
- 2 5-Aminolevulinate => 2 H2O + H+ + Porphobilinogen in the cytosol. 5-aminolevulinate hydro-lyase (adding 5-aminolevulinate and cyclizing; porphobilinogen-forming) (EC 4.2.1.24), no gene assigned.
- 4 Porphobilinogen + H2O => 4 NH3 + Hydroxymethylbilane in the cytosol. porphobilinogen:(4-[2-carboxyethyl]-3-[carboxymethyl]pyrrol-2-yl)methyltransferase (hydrolysing) (EC 4.3.1.8, 2.5.1.61), no gene assigned.
- Hydroxymethylbilane <=> H2O + UroporphyrinogenIII in the cytosol. Hydroxymethylbilane hydro-lyase(cyclizing) (EC 4.2.1.75), encoded by bin12.fa_assembly.RAST.CDS.1862_mRNA and bin12.fa_assembly.RAST.CDS.1862.
- 2 S-Adenosyl-L-methionine + UroporphyrinogenIII => 2 S-Adenosyl-homocysteine + H+ + Precorrin 2 in the cytosol. S-Adenosyl-L-methionine:uroporphyrin-III C-methyltransferase (EC 2.1.1.107), no gene assigned.
- Precorrin 2 + NADP => Sirohydrochlorin + NADPH + 2 H+ in the cytosol. sirohydrochlorin dehydrogenase, no gene assigned.
- Sirohydrochlorin + Fe2+ => 2 H+ + Siroheme in the cytosol. S-Adenosyl-L-methionine:uroporphyrin-III C-methyltransferase (EC 4.99.1.4), no gene assigned.
- 4 H+ + UroporphyrinogenIII => 4 CO2 + CoproporphyrinogenIII in the cytosol. Uroporphyrinogen-III carboxy-lyase (EC 4.1.1.37), no gene assigned.
- CoproporphyrinogenIII + 2 S-Adenosyl-L-methionine => 2 CO2 + 2 L-Methionine + ProtoporphyrinogenIX + 2 5'-Deoxyadenosine in the cytosol. coproporphyrinogen-III:S-adenosyl-L-methionine oxidoreductase(decarboxylating) (EC 1.3.99.22, 1.3.98.3), no gene assigned.
- Nicotinate ribonucleotide + Dimethylbenzimidazole => H+ + Niacin + alpha-Ribazole 5'-phosphate in the cytosol. Nicotinate-nucleotide:dimethylbenzimidazole phospho-D-ribosyltransferase (EC 2.4.2.21), no gene assigned.
- alpha-Ribazole 5'-phosphate + H2O => alpha-Ribazole + Phosphate in the cytosol. alpha-ribazole 5-phosphate phosphatase (EC 3.1.3.73), no gene assigned.
- Protoporphyrin + Fe2+ => Heme + 2 H+ in the cytosol. protoheme ferro-lyase (protoporphyrin-forming) (EC 4.99.1.1), no gene assigned.
- H2O + Heme + Farnesyldiphosphate => PPi + H+ + hemeO in the cytosol. protoheme IX farnesyltransferase (EC 2.5.1.-), encoded by bin12.fa_assembly.RAST.CDS.1962.

Genes: bin12.fa_assembly.RAST.CDS.1862_mRNA, bin12.fa_assembly.RAST.CDS.1862, bin12.fa_assembly.RAST.CDS.315, bin12.fa_assembly.RAST.CDS.315_mRNA, bin12.fa_assembly.RAST.CDS.964, bin12.fa_assembly.RAST.CDS.964_mRNA, bin12.fa_assembly.RAST.CDS.1625_mRNA, bin12.fa_assembly.RAST.CDS.1625, bin12.fa_assembly.RAST.CDS.1962